One subsystem of Lactobacillus paracasei subsp. tolerans DSM 20258 (Tjmoutinho/Lactobacillus), a genome-scale metabolic model of Lacticaseibacillus paracasei subsp. tolerans DSM 20258: 8 reactions and 11 genes.
The model file names no subsystems; reactions are grouped by the subsystem or pathway that their identifiers have in BiGG, VMH, KEGG or MetaCyc, so a group may be only a fragment of its pathway.

1. (S)-2-Methyl-3-oxopropanoyl-CoA:pyruvate carboxyltransferase, EC 2.1.3.1
   Pyruvate + D-methylmalonyl-CoA <-> Oxaloacetate + Propionyl-CoA  (cytosol)
   Genes: 1423830_._3_._peg_._1765

2. Malonyl-CoA:pyruvate carboxytransferase, EC 2.1.3.1
   Pyruvate + Malonyl-CoA <-> Acetyl-CoA + Oxaloacetate  (cytosol)
   Genes: 1423830_._3_._peg_._1765

3. propanoyl-CoA:formate C-propanoyltransferase, EC 2.3.1.-, 2.3.1.54
   CoA + 2-Oxobutyrate <-> Formate + Propionyl-CoA  (cytosol)
   Genes: 1423830_._3_._peg_._592

4. propanoyl-CoA:phosphate propanoyltransferase, EC 2.3.1.-, 2.3.1.222, 2.3.1.8
   Phosphate + Propionyl-CoA <-> CoA + Propionyl phosphate  (cytosol)
   Genes: 1423830_._3_._peg_._1951

5. ATP:propanoate phosphotransferase, EC 2.7.2.1, 2.7.2.15
   ATP + Propionate <-> ADP + Propionyl phosphate  (cytosol)
   Genes: 1423830_._3_._peg_._112 or 1423830_._3_._peg_._2110

6. 3-oxopropanoate:NADP+ oxidoreductase (CoA-malonylating), EC 1.2.1.-, 1.2.1.18, 1.2.1.75
   NADP + CoA + 3-Oxopropanoate <-> NADPH + H+ + Malonyl-CoA  (cytosol)
   Genes: 1423830_._3_._peg_._2335

7. (S)-Methylmalonyl-CoA hydrolase, EC 3.1.2.17
   H2O + D-methylmalonyl-CoA <-> CoA + H+ + Methylmalonate  (cytosol)
   Genes: 1423830_._3_._peg_._2376

8. 2-Hydroxybutyrate:NAD+ oxidoreductase, EC 1.1.1.27
   NAD + 2-Hydroxybutyrate <-> NADH + H+ + 2-Oxobutyrate  (cytosol)
   Genes: 1423830_._3_._peg_._1495 or 1423830_._3_._peg_._1743 or 1423830_._3_._peg_._273 or 1423830_._3_._peg_._372

Subsystem: Propanoate metabolism